Phenylalanine metabolism in Klebsiella pneumoniae subsp pneumoniae KPNIH7
Subsystem of AGORA2 Klebsiella pneumoniae subsp pneumoniae KPNIH7, a genome-scale metabolic model of Klebsiella pneumoniae subsp pneumoniae KPNIH7, version 2.01. It holds 29 reactions and 59 genes.
Reactions are grouped by the subsystem they have in other AGORA2 strains.

1. 3-hydroxycinnamate hydroxylase, EC 1.14.13.-
   3-hydroxycinnamic acid + H+ + NADH + O2 -> 2,3-dihydroxicinnamic acid + H2O + NAD+  (cytoplasm)
   Genes: KPNIH7_RS14210
   MetaNetX MNXR156

2. 2,3-dihydroxycinnamate 1,2-dioxygenase, EC 1.13.11.16
   2,3-dihydroxicinnamic acid + O2 -> H+ + 2-hydroxy-6-ketononatrienedioate  (cytoplasm)
   Genes: KPNIH7_RS14205
   MetaNetX MNXR1547

3. 2-hydroxy-6-ketononotrienedioate hydrolase, EC 3.7.1.14
   H2O + 2-hydroxy-6-ketononatrienedioate -> Fumarate + H+ + 2-Oxopent-4-enoate  (cytoplasm)
   Genes: KPNIH7_RS14200 or KPNIH7_RS24525
   MetaNetX MNXR79300

4. 2-oxopent-4-enoate hydratase, EC 4.2.1.80
   H2O + 2-Oxopent-4-enoate -> 4-Hydroxy-2-oxopentanoate  (cytoplasm)
   Genes: KPNIH7_RS14195 or WP_002908598.1
   MetaNetX MNXR69594

5. 4-hydroxy-2-oxopentanoate aldolase, EC 4.1.3.39
   4-Hydroxy-2-oxopentanoate -> Acetaldehyde + Pyruvate  (cytoplasm)
   Genes: WP_004151836.1 or KPNIH7_RS14185 or WP_004151836.1 or KPNIH7_RS14185
   MetaNetX MNXR2997

6. 3-(3-hydroxy-phenyl)propionate hydroxylase, EC 1.14.13.-
   3-(3-hydroxy-phenyl)propionate + H+ + NADH + O2 -> 3-(2,3-Dihydroxyphenyl)propanoate + H2O + NAD+  (cytoplasm)
   Genes: KPNIH7_RS14210
   MetaNetX MNXR162

7. 2,3-dihydroxypheylpropionate 1,2-dioxygenase, EC 1.13.11.16
   3-(2,3-Dihydroxyphenyl)propanoate + O2 -> H+ + 2-Hydroxy-6-oxonona-2,4-diene-1,9-dioate  (cytoplasm)
   Genes: KPNIH7_RS14205
   MetaNetX MNXR75896

8. 2-hydroxy-6-ketonona-2,4-dienedioic acid hydrolase, EC 3.7.1.-
   H2O + 2-Hydroxy-6-oxonona-2,4-diene-1,9-dioate -> H+ + 2-Oxopent-4-enoate + Succinate  (cytoplasm)
   Genes: KPNIH7_RS14200 or KPNIH7_RS24525
   MetaNetX MNXR71753

9. L-Arogenate hydro-lyase, EC 4.2.1.51
   L-Arogenate + H+ -> CO2 + H2O + L-phenylalanine  (cytoplasm)
   Genes: 1094167.3.425_14.peg
   MetaNetX MNXR8552

10. Phenylalanine Transaminase, EC 2.6.1.1, 2.6.1.42, 2.6.1.5, 2.6.1.57, 2.6.1.58, 2.6.1.9
   2-Oxoglutarate + L-phenylalanine <-> L-glutamate + keto-phenylpyruvate  (cytoplasm)
   Genes: 1094167.3.104_21.peg or 1094167.3.122_21.peg or 1094167.3.1284_21.peg or 1094167.3.1285_21.peg or 1094167.3.1628_16.peg or 1094167.3.1632_21.peg or 1094167.3.2949_21.peg or 1094167.3.3400_16.peg or 1094167.3.449_21.peg or 1094167.3.5298_20.peg or 1094167.3.5360_21.peg or 1094167.3.5361_21.peg or 1094167.3.918_21.peg
   Rhea 25155; KEGG R00694; MetaNetX MNXR102631

11. L-arogenate aminotransferase
   L-Arogenate + 2-Oxoglutarate <-> L-glutamate + Prephenate  (cytoplasm)
   Genes: KPNIH7_RS23525 or WP_004174227.1

12. L-arogenate:2-oxoglutarate aminotransferase, EC 2.6.1.57
   L-Arogenate + Oxaloacetate <-> L-aspartate + Prephenate  (cytoplasm)
   Genes: 1094167.3.104_21.peg or 1094167.3.122_21.peg or 1094167.3.1284_21.peg or 1094167.3.1285_21.peg or 1094167.3.1628_16.peg or 1094167.3.1632_21.peg or 1094167.3.2949_21.peg or 1094167.3.3400_16.peg or 1094167.3.449_21.peg or 1094167.3.5298_20.peg or 1094167.3.5360_21.peg or 1094167.3.5361_21.peg or 1094167.3.918_21.peg
   MetaNetX MNXR8691

13. prephenate dehydratase, EC 4.2.1.51
   H+ + Prephenate -> CO2 + H2O + keto-phenylpyruvate  (cytoplasm)
   Genes: 1094167.3.340_10_13.peg or 1094167.3.425_14.peg
   MetaNetX MNXR4404

14. Phenylpyruvate:Oxygen Oxidoreductase (Hydroxylating, Decarboxylating), EC 1.13.11.27
   O2 + keto-phenylpyruvate -> 2-Hydroxyphenylacetate + CO2  (cytoplasm)
   Genes: WP_004151843.1 or KPNIH7_RS14250 or KPNIH7_RS14250 or WP_004151843.1
   Rhea 31110; KEGG R01372; MetaNetX MNXR103126

15. L-Phenylalanine Carboxy-Lyase, EC 4.1.1.28, 4.1.1.53
   H+ + L-phenylalanine -> CO2 + 2-phenylethanamine  (cytoplasm)
   Genes: KPNIH7_RS09690 or WP_004151857.1
   Rhea 19720; KEGG R00699; MetaNetX MNXR102650

16. L-Phenylalanine ammonia-lyase
   L-phenylalanine <-> trans-Cinnamate + Ammonium  (cytoplasm)
   Genes: WP_002895420.1 or KPNIH7_RS11840

17. 3-deoxy-D-arabino-heptulosonate 7-phosphate synthetase, EC 4.1.2.15
   D-Erythrose 4-phosphate + H2O + Phosphoenolpyruvate -> 2-Dehydro-3-deoxy-D-arabino-heptonate 7-phosphate + phosphate  (cytoplasm)
   Genes: unknown gene and (KPNIH7_RS14420 or KPNIH7_RS11975 or KPNIH7_RS25915) and unknown gene
   MetaNetX MNXR1486

18. 3-dehydroquinate synthase, EC 4.2.3.4
   2-Dehydro-3-deoxy-D-arabino-heptonate 7-phosphate -> 3-Dehydroquinate + phosphate  (cytoplasm)
   Genes: KPNIH7_RS17685 or WP_002920264.1
   MetaNetX MNXR1594

19. 3-dehydroquinate dehydratase, irreversible, EC 4.2.1.10
   3-Dehydroquinate -> 3-Dehydroshikimate + H2O  (cytoplasm)
   Genes: KPNIH7_RS15145 or KPNIH7_RS24295 or WP_002918732.1
   MetaNetX MNXR55233

20. shikimate dehydrogenase, EC 1.1.1.25
   3-Dehydroshikimate + H+ + NADPH <-> NADP+ + Shikimate  (cytoplasm)
   Genes: KPNIH7_RS26860 or KPNIH7_RS14240 or KPNIH7_RS02895 or KPNIH7_RS15135 or WP_002884583.1 or WP_002891619.1 or WP_002908801.1 or KPNIH7_RS10860 or WP_002919126.1 or WP_002888460.1
   MetaNetX MNXR55917

21. shikimate kinase, EC 2.7.1.71
   ATP + Shikimate -> ADP + H+ + Shikimate 5-phosphate  (cytoplasm)
   Genes: 1094167.3.2034_1.peg or 1094167.3.214_3.peg
   MetaNetX MNXR4842

22. 3-phosphoshikimate 1-carboxyvinyltransferase, EC 2.5.1.19
   Phosphoenolpyruvate + Shikimate 5-phosphate <-> 5-O-(1-Carboxyvinyl)-3-phosphoshikimate + phosphate  (cytoplasm)
   Genes: 1094167.3.2968_6.peg
   MetaNetX MNXR4464

23. chorismate synthase, EC 4.2.3.5
   5-O-(1-Carboxyvinyl)-3-phosphoshikimate -> chorismate + phosphate  (cytoplasm)
   Genes: 1094167.3.962_9.peg
   MetaNetX MNXR1160

24. chorismate mutase, EC 5.4.99.5
   chorismate -> Prephenate  (cytoplasm)
   Genes: 1094167.3.340_10_13.peg or 1094167.3.342_10_23.peg
   MetaNetX MNXR1159

25. Quinate:NAD+ 5-oxidoreductase
   NAD+ + Quinate <-> 3-Dehydroquinate + H+ + NADH  (cytoplasm)
   Genes: WP_002907558.1

26. Melilotate 3-monooxygenase, EC 1.14.13.4
   H+ + Melilotate + NADH + O2 -> 3-(2,3-Dihydroxyphenyl)propanoate + H2O + NAD+  (cytoplasm)
   Genes: KPNIH7_RS14210
   MetaNetX MNXR7422

27. Quinate:pyrroloquinoline-quinone 5-oxidoreductase, EC 1.1.99.25
   Pyrroloquinoline-quinone + Quinate -> 3-Dehydroquinate + Reduced pyrroloquinoline-quinone  (cytoplasm)
   Genes: KPNIH7_RS21210
   MetaNetX MNXR84091

28. Phenylacetaldehyde:NAD+ Oxidoreductase Phenylalanine Metabolism Styrene Degradation, EC 1.2.1.5
   H2O + NAD+ + phenylacetaldehyde -> 2 H+ + NADH + phenylacetate  (cytoplasm)
   Genes: WP_004151587.1 or KPNIH7_RS19795
   MetaNetX MNXR652

29. Phenylacetate Coenzyme A Ligase, EC 6.2.1.30
   ATP + CoA + phenylacetate -> AMP + phenylacetyl-CoA(4-) + Diphosphate  (cytoplasm)
   Genes: KPNIH7_RS19870
   Rhea 20959; KEGG R02539; MetaNetX MNXR102315

Genes: KPNIH7_RS14210, 1094167.3.425_14.peg, 1094167.3.340_10_13.peg, 1094167.3.342_10_23.peg, 1094167.3.962_9.peg, KPNIH7_RS14420, KPNIH7_RS11975, KPNIH7_RS25915, KPNIH7_RS14205, KPNIH7_RS17685, WP_002920264.1, KPNIH7_RS15145, KPNIH7_RS24295, WP_002918732.1, KPNIH7_RS14200, KPNIH7_RS24525, WP_004151836.1, KPNIH7_RS14185, KPNIH7_RS23525, WP_004174227.1, 1094167.3.104_21.peg, 1094167.3.122_21.peg, 1094167.3.1284_21.peg, 1094167.3.1285_21.peg, 1094167.3.1628_16.peg, 1094167.3.1632_21.peg, 1094167.3.2949_21.peg, 1094167.3.3400_16.peg, 1094167.3.449_21.peg, 1094167.3.5298_20.peg, 1094167.3.5360_21.peg, 1094167.3.5361_21.peg, 1094167.3.918_21.peg, KPNIH7_RS14195, WP_002908598.1, KPNIH7_RS19870, KPNIH7_RS09690, WP_004151857.1, WP_004151843.1, KPNIH7_RS14250, 1094167.3.2968_6.peg, WP_002895420.1, KPNIH7_RS11840, WP_002907558.1, KPNIH7_RS21210, KPNIH7_RS26860, KPNIH7_RS14240, KPNIH7_RS02895, KPNIH7_RS15135, WP_002884583.1, WP_002891619.1, WP_002908801.1, KPNIH7_RS10860, WP_002919126.1, WP_002888460.1, 1094167.3.2034_1.peg, 1094167.3.214_3.peg, WP_004151587.1, KPNIH7_RS19795